Pentose phosphate pathway - Peptoniphilus sp. GNH
KEGG pathway amei00030
Organism: Peptoniphilus sp. GNH (Prokaryotes > Bacteria > other Bacillota > Peptoniphilus)
Projected from a reference pathway through KEGG orthologs, so not all of it need apply to this organism.
Class: Metabolism > Carbohydrate metabolism

[Pentose phosphate pathway, non-oxidative phase, fructose-6P => ribose-5P (module M00007, complete in this genome)]
(1) D-Fructose 6-phosphate + D-Glyceraldehyde 3-phosphate <=> D-Erythrose 4-phosphate + D-Xylulose 5-phosphate (R01067, EC 2.2.1.1). Catalysed by transketolase: tkt (LV469_03770).
(2) D-Erythrose 4-phosphate + D-Fructose 6-phosphate <=> Sedoheptulose 7-phosphate + D-Glyceraldehyde 3-phosphate. Sedoheptulose 7-phosphate + D-Glyceraldehyde 3-phosphate <=> D-Erythrose 4-phosphate + D-Fructose 6-phosphate (R08575, EC 2.2.1.2). Catalysed by transaldolase: fsa (LV469_02425).
(3) Sedoheptulose 7-phosphate + D-Glyceraldehyde 3-phosphate <=> D-Ribose 5-phosphate + D-Xylulose 5-phosphate (R01641, EC 2.2.1.1). Catalysed by transketolase: tkt.
(4) D-Xylulose 5-phosphate <=> D-Ribulose 5-phosphate. D-Ribulose 5-phosphate <=> D-Xylulose 5-phosphate (R01529, EC 5.1.3.1). Catalysed by ribulose-phosphate 3-epimerase: rpe (LV469_01505).
(5) D-Ribulose 5-phosphate <=> D-Ribose 5-phosphate. D-Ribose 5-phosphate <=> D-Ribulose 5-phosphate (R01056, EC 5.3.1.6). Catalysed by ribose 5-phosphate isomerase B: rpiB (LV469_06335).

[Further reactions]
* D-Fructose 6-phosphate => D-Fructose 1,6-bisphosphate. ATP + D-Fructose 6-phosphate <=> ADP + D-Fructose 1,6-bisphosphate (R00756, EC 2.7.1.11). Catalysed by 6-phosphofructokinase 1: pfkA (LV469_07255).
* D-Fructose 1,6-bisphosphate <=> D-Glyceraldehyde 3-phosphate. D-Fructose 1,6-bisphosphate <=> Glycerone phosphate + D-Glyceraldehyde 3-phosphate (R01068, EC 4.1.2.13). Catalysed by fructose-bisphosphate aldolase, class I: LV469_03715.
* D-Ribose 5-phosphate <=> 5-Phospho-alpha-D-ribose 1-diphosphate. ATP + D-Ribose 5-phosphate <=> AMP + 5-Phospho-alpha-D-ribose 1-diphosphate (R01049, EC 2.7.6.1). Catalysed by ribose-phosphate pyrophosphokinase: LV469_00700.
* D-Fructose 1,6-bisphosphate => D-Fructose 6-phosphate. D-Fructose 1,6-bisphosphate + H2O <=> D-Fructose 6-phosphate + Orthophosphate (R00762, EC 3.1.3.11). Catalysed by fructose-1,6-bisphosphatase II: glpX (LV469_02420).
* alpha-D-Ribose 1-phosphate <=> D-Ribose 5-phosphate (R01057, EC 5.4.2.2). Catalysed by phosphoglucomutase: LV469_01000.
* 2-Deoxy-D-ribose 5-phosphate <=> D-Glyceraldehyde 3-phosphate. 2-Deoxy-D-ribose 5-phosphate <=> D-Glyceraldehyde 3-phosphate + Acetaldehyde (R01066, EC 4.1.2.4). Catalysed by deoxyribose-phosphate aldolase: deoC (LV469_08675).

[Modules complete in this genome]
* PRPP biosynthesis, ribose-5P => PRPP (M00005)
* Pentose phosphate pathway, non-oxidative phase, fructose-6P => ribose-5P (M00007)
